One subsystem of iCce806 (desmondlun/MOST), a genome-scale metabolic model of an organism or community that the file does not name: 4 reactions and 5 genes.

reaction | equation | compartment | EC | gene rule | PMID
glutathione disulfide reductase | 2 Reduced glutathione + NADP+ <-> Oxidized glutathione + H+ + Nicotinamide adenine dinucleotide phosphate reduced | cytosol | 1.8.1.7 | cce_4626 | -
glutathione_synthase | ATP + gamma L Glutamyl L cysteine + Glycine -> ADP + Reduced glutathione + H+ + Phosphate | cytosol | 6.3.2.3 | cce_0490 | -
g_glutamyltransferase | L Alanine + Reduced glutathione -> Cys Gly + 5 L Glutamyl L amino acid | cytosol | 2.3.2.2 | (cce_2896) or (cce_1522) | -
membrane alanyl aminopeptidase | Cys Gly + H2O <-> L Cysteine + Glycine | cytosol | 3.4.11.2 | cce_0144 | -

Subsystem: Glutathione Metabolism